Cell wall biosynthesis in Escherichia coli KTE225
Subsystem of AGORA2 Escherichia coli KTE225, a genome-scale metabolic model of Escherichia coli KTE225, version 2.01. It holds 40 reactions and 40 genes.

1. R07384
   CMP + 2 H+ + Plasmenylethanolamine <=> 1-Alkenyl-2-acylglycerol + CDP-ethanolamine(1-)  (cytosol)
   Genes: WP_000964122.1 or A17O_RS17745

2. Ethanolamine ammonia-lyase, EC 4.3.1.7
   Ethanolamine => Acetaldehyde + Ammonium  (cytosol)
   Genes: (WP_000769961.1 or A17O_RS04880) or (A17O_RS04885 or WP_000372321.1) or (A17O_RS12335 or WP_000423742.1)

3. Ethanolamine phosphorylase, EC 4.99.1.-
   Ethanolamine + phosphate => (2-Aminoethyl)phosphonate + Hydrogen peroxide  (cytosol)
   Genes: A17O_RS23725

4. glucosamine-1-phosphate N-acetyltransferase, EC 2.3.1.157
   Acetyl-CoA + D-Glucosamine 1-phosphate => N-Acetyl-D-glucosamine 1-phosphate + CoA + H+  (cytosol)
   Genes: 1181771.3.515_5_4.peg

5. glutamine synthetase (uaaAgld), EC 6.3.1.2
   ATP + Ammonium + Undecaprenyl-diphospho-N-acetylmuramoyl-(N-acetylglucosamine)-L-alanyl-D-glutamyl-L-lysyl-D-alanyl-D-alanine => ADP + H+ + phosphate + Undecaprenyl-diphospho-N-acetylmuramoyl-(N-acetylglucosamine)-L-alanyl-D-glutaminyl-L-lysyl-D-alanyl-D-alanine  (cytosol)
   Genes: A17O_RS21040

6. 3-hydroxybutyryl-CoA dehydrogenase, EC 1.1.1.157
   3-hydroxyadipyl-CoA + NAD+ => 2 H+ + NADH + 3-Oxoadipyl-CoA  (cytosol)

7. Hexadecanoyl(palmitoyl)-glycerol-3-phosphate O-acyltransferase
   Glycerol 3-phosphate + fa6coa,Iso-C16:0 CoA Isohexadecanoyl-CoA <=> 1-hexadecanoyl-sn-glycerol 3-phosphate + CoA  (cytosol)
   Genes: (A17O_RS20155 or WP_001272796.1) or (A17O_RS01600 and A17O_RS12545)

8. phosphoglucosamine mutase, EC 5.4.2.10
   D-Glucosamine 1-phosphate <=> D-Glucosamine 6-phosphate  (cytosol)
   Genes: 1181771.3.4863_3.peg

9. Stearoyl-glycerol-3-phosphate O-acyltransferase
   Glycerol 3-phosphate + Stearoyl-CoA (n-C18:0CoA) => 1-octadecanoyl-sn-glycerol 3-phosphate + CoA  (cytosol)
   Genes: (A17O_RS20155 or WP_001272796.1) or (A17O_RS12545 and A17O_RS01600)

10. Tetradecanoyl-CoA(myristoyl)-glycerol-3-phosphate O-acyltransferase
   Glycerol 3-phosphate + Tetradecanoyl-CoA (n-C14:0CoA) <=> 1-tetradecanoyl-sn-glycerol 3-phosphate + CoA  (cytosol)
   Genes: (A17O_RS20155 or WP_001272796.1) or (A17O_RS01600 and A17O_RS12545)

11. dTDP-4-amino-4,6-dideoxy-D-glucose transaminase, EC 2.6.1.59
   dTDP-4-dehydro-6-deoxy-alpha-D-glucose(2-) + L-glutamate => 2-Oxoglutarate + dTDP-4-amino-4,6-dideoxy-D-galactose  (cytosol)
   Genes: A17O_RS21410

12. dTDP-4-amino-4,6-dideoxy-D-glucose acetyltransferase, EC 2.3.1.210
   Acetyl-CoA + dTDP-4-amino-4,6-dideoxy-D-galactose => CoA + dTDP-4-acetamido-4,6-dideoxy-D-galactose + H+  (cytosol)
   Genes: A17O_RS21415

13. DTDP-4-Dehydrorhamnose 3, 5-Epimerase, EC 5.1.3.13
   dTDP-4-dehydro-6-deoxy-alpha-D-glucose(2-) => dTDP-4-dehydro-6-deoxy-L-mannose(2-)  (cytosol)
   Genes: A17O_RS06985 or WP_001100793.1

14. myristoyl-lipoteichoic acid synthesis (n=24), linked, N-acetylglucosamine substituted, EC 2.7.8.-
   Myristoyllipoteichoic acid (n=24), linked, unsubstituted + 24 UDP-N-acetyl-alpha-D-glucosamine(2-) <=> 24 H+ + Myristoyllipoteichoic acid (n=24), linked, N-acetyl-D-glucosamine + 24 UDP  (cytosol)
   Genes: A17O_RS21445

15. palmitoyl-lipoteichoic acid synthesis (n=24), linked, N-acetylglucosamine substituted, EC 2.7.8.-
   Palmitoyllipoteichoic acid (n=24), linked, unsubstituted + 24 UDP-N-acetyl-alpha-D-glucosamine(2-) <=> 24 H+ + Palmitoyllipoteichoic acid (n=24), linked, N-acetyl-D-glucosamine + 24 UDP  (cytosol)
   Genes: A17O_RS21445

16. stearoyl-lipoteichoic acid synthesis (n=24), linked, N-acetylglucosamine substituted, EC 2.7.8.-
   Stearoyllipoteichoic acid (n=24), linked, unsubstituted + 24 UDP-N-acetyl-alpha-D-glucosamine(2-) <=> 24 H+ + Stearoyllipoteichoic acid (n=24), linked, N-acetyl-D-glucosamine + 24 UDP  (cytosol)
   Genes: A17O_RS21445

17. anteisopentadecanoyl-lipoteichoic acid synthesis (n=24), linked, N-acetylglucosamine substituted, EC 2.7.8.-
   Anteisopentadecanoyllipoteichoic acid (n=24), linked, unsubstituted + 24 UDP-N-acetyl-alpha-D-glucosamine(2-) <=> Anteisopentadecanoyllipoteichoic acid (n=24), linked, N-acetyl-D-glucosamine + 24 H+ + 24 UDP  (cytosol)
   Genes: A17O_RS21445

18. anteisoheptadecanoyl-lipoteichoic acid synthesis (n=24), linked, N-acetylglucosamine substituted, EC 2.7.8.-
   Anteisoheptadecanoyllipoteichoic acid (n=24), linked, unsubstituted + 24 UDP-N-acetyl-alpha-D-glucosamine(2-) <=> Anteisoheptadecanoyllipoteichoic acid (n=24), linked, N-acetyl-D-glucosamine + 24 H+ + 24 UDP  (cytosol)
   Genes: A17O_RS21445

19. isotetradecanoyl-lipoteichoic acid synthesis (n=24), linked, N-acetylglucosamine substituted, EC 2.7.8.-
   Isotetradecanoyllipoteichoic acid (n=24), linked, unsubstituted + 24 UDP-N-acetyl-alpha-D-glucosamine(2-) <=> 24 H+ + Isotetradecanoyllipoteichoic acid (n=24), linked, N-acetyl-D-glucosamine + 24 UDP  (cytosol)
   Genes: A17O_RS21445

20. isopentadecanoyl-lipoteichoic acid synthesis (n=24), linked, N-acetylglucosamine substituted, EC 2.7.8.-
   Isopentadecanoyllipoteichoic acid (n=24), linked, unsubstituted + 24 UDP-N-acetyl-alpha-D-glucosamine(2-) <=> 24 H+ + Isopentadecanoyllipoteichoic acid (n=24), linked, N-acetyl-D-glucosamine + 24 UDP  (cytosol)
   Genes: A17O_RS21445

21. isohexadecanoyl-lipoteichoic acid synthesis (n=24), linked, N-acetylglucosamine substituted, EC 2.7.8.-
   Isohexadecanoyllipoteichoic acid (n=24), linked, unsubstituted + 24 UDP-N-acetyl-alpha-D-glucosamine(2-) <=> 24 H+ + Isohexadecanoyllipoteichoic acid (n=24), linked, N-acetyl-D-glucosamine + 24 UDP  (cytosol)
   Genes: A17O_RS21445

22. isoheptadecanoyl-lipoteichoic acid synthesis (n=24), linked, N-acetylglucosamine substituted, EC 2.7.8.-
   Isoheptadecanoyllipoteichoic acid (n=24), linked, unsubstituted + 24 UDP-N-acetyl-alpha-D-glucosamine(2-) <=> 24 H+ + Isoheptadecanoyllipoteichoic acid (n=24), linked, N-acetyl-D-glucosamine + 24 UDP  (cytosol)
   Genes: A17O_RS21445

23. teichuronic acid n=45 unlinked GalNAc-GlcA repeated
   45 UDP-N-acetyl-D-galactosamine(2-) + 45 UDP-D-glucuronate <=> 45 H+ + teichuronic acid (GlcA + GalNac, 45 repeating unit) + 45 UDP + 45 UMP  (cytosol)
   Genes: unknown genes and A17O_RS06990 and unknown gene

24. UDP-N-acetylenolpyruvoylglucosamine reductase, EC 1.1.1.158
   H+ + NADPH + UDP-N-acetyl-3-O-(1-carboxyvinyl)-D-glucosamine => NADP+ + UDP-N-acetylmuramate  (cytosol)
   Genes: WP_001016652.1 or A17O_RS20525

25. UDP-N-acetylmuramoyl-L-alanine synthetase, EC 6.3.2.8
   L-alanine + ATP + UDP-N-acetylmuramate => ADP + H+ + phosphate + UDP-N-acetylmuramoyl-L-alanine  (cytosol)
   Genes: A17O_RS17725 or (WP_000919226.1 or WP_000044833.1)

26. UDP-N-acetylmuramoyl-L-alanyl-D-glutamate synthetase, EC 6.3.2.9
   ATP + D-Glutamate + UDP-N-acetylmuramoyl-L-alanine => ADP + H+ + phosphate + UDP-N-acetylmuramoyl-L-alanyl-D-glutamate  (cytosol)
   Genes: A17O_RS17740

27. UDP-N-acetylmuramoyl-L-alanyl-D-glutamate:L-lysine ligase
   ATP + L-lysine + UDP-N-acetylmuramoyl-L-alanyl-D-glutamate <=> ADP + H+ + phosphate + UDP-N-acetylmuramoyl-L-alanyl-alpha-D-glutamyl-L-lysine  (cytosol)
   Genes: A17O_RS02525 or WP_000192751.1

28. UDP-N-acetylmuramoyl-L-alanyl-D-glutamyl-meso-2,6-diaminopimelate synthetase, EC 6.3.2.13
   meso-2,6-Diaminoheptanedioate + ATP + UDP-N-acetylmuramoyl-L-alanyl-D-glutamate => ADP + H+ + phosphate + UDP-N-acetylmuramoyl-L-alanyl-D-gamma-glutamyl-meso-2,6-diaminopimelate  (cytosol)
   Genes: A17O_RS17755

29. UDP-N-acetylmuramoyl-L-alanyl-D-glutamyl-meso-2,6-diaminopimeloyl-D-alanyl-D-alanine synthetase, EC 6.3.2.15
   D-Alanyl-D-alanine + ATP + UDP-N-acetylmuramoyl-L-alanyl-D-gamma-glutamyl-meso-2,6-diaminopimelate => ADP + H+ + phosphate + UDP-N-acetylmuramoyl-L-alanyl-D-glutamyl-meso-2,6-diaminopimeloyl-D-alanyl-D-alanine  (cytosol)

30. phospho-N-acetylmuramoyl-pentapeptide-transferase (meso-2,6-diaminopimelate), EC 2.7.8.13
   Undecaprenyl phosphate + UDP-N-acetylmuramoyl-L-alanyl-D-glutamyl-meso-2,6-diaminopimeloyl-D-alanyl-D-alanine => Undecaprenyl-diphospho-N-acetylmuramoyl-L-alanyl-D-glutamyl-meso-2,6-diaminopimeloyl-D-alanyl-D-alanine + UMP  (cytosol)
   Genes: WP_000964122.1 or A17O_RS17745

31. UDP-N-acetylglucosamine-N-acetylmuramyl-(pentapeptide)pyrophosphoryl-undecaprenol N-acetylglucosamine transferase, EC 2.4.1.227
   UDP-N-acetyl-alpha-D-glucosamine(2-) + Undecaprenyl-diphospho-N-acetylmuramoyl-L-alanyl-D-glutamyl-meso-2,6-diaminopimeloyl-D-alanyl-D-alanine => H+ + Undecaprenyl-diphospho-N-acetylmuramoyl-(N-acetylglucosamine)-L-ala-D-glu-meso-2,6-diaminopimeloyl-D-ala-D-ala + UDP  (cytosol)
   Genes: WP_000016559.1 or A17O_RS17730

32. glutamine synthetase (uaagmda), EC 6.3.1.2
   ATP + Ammonium + Undecaprenyl-diphospho-N-acetylmuramoyl-(N-acetylglucosamine)-L-ala-D-glu-meso-2,6-diaminopimeloyl-D-ala-D-ala => ADP + H+ + phosphate + Undecaprenyl-diphospho-N-acetylmuramoyl-(N-acetylglucosamine)-L-alanyl-D-glutaminyl-meso-2,6-diaminopimeloyl-D-alanyl-D-alanine  (cytosol)
   Genes: A17O_RS21040

33. Peptidoglycan subunit synthesis
   Peptidoglycan polymer (n-1 subunits) + H+ + Undecaprenyl-diphospho-N-acetylmuramoyl-(N-acetylglucosamine)-L-ala-D-glu-meso-2,6-diaminopimeloyl-D-ala-D-ala => Peptidoglycan polymer (n subunits) + CO2 + Undecaprenyl diphosphate  (cytosol)
   Genes: A17O_RS17450 or A17O_RS23615

34. undecaprenyl-diphosphatase, EC 3.6.1.27
   H2O + Undecaprenyl diphosphate => H+ + phosphate + Undecaprenyl phosphate  (cytosol)
   Genes: A17O_RS01610 or WP_001309379.1 or WP_001281927.1

35. UDP-N-acetylglucosamine:undecaprenylphosphate N-acetylglucosamine -1-phosphate transferase, EC 2.7.8.33
   UDP-N-acetyl-alpha-D-glucosamine(2-) + Undecaprenyl phosphate => UMP + Undecaprenyl diphospho N-acetyl-glucosamine  (cytosol)
   Genes: A17O_RS21445

36. phospho-N-acetylmuramoyl-pentapeptide-transferase (gamma-glutamate), EC 2.7.8.13
   UDP-N-acetylmuramoyl-L-alanyl-gamma-D-glutamyl-L-lysyl-D-alanyl-D-alanine + Undecaprenyl phosphate => Undecaprenyl-diphospho-N-acetylmuramoyl-L-alanyl-gamma-D-glutamyl-L-lysyl-D-alanyl-D-alanine + UMP  (cytosol)
   Genes: WP_000964122.1 or A17O_RS17745

37. UDP-N-acetylglucosamine-N-acetylmuramyl-(pentapeptide)pyrophosphoryl-undecaprenol N-acetylglucosamine transferase, EC 2.4.1.227
   Undecaprenyl-diphospho-N-acetylmuramoyl-L-alanyl-gamma-D-glutamyl-L-lysyl-D-alanyl-D-alanine + UDP-N-acetyl-alpha-D-glucosamine(2-) => H+ + Undecaprenyl-diphospho-N-acetylmuramoyl-(N-acetylglucosamine)-L-alanyl-gamma-D-glutamyl-L-lysyl-D-alanyl-D-alanine + UDP  (cytosol)
   Genes: WP_000016559.1 or A17O_RS17730

38. glutamine synthetase (uaaGgla), EC 6.3.1.2
   ATP + Ammonium + Undecaprenyl-diphospho-N-acetylmuramoyl-(N-acetylglucosamine)-L-alanyl-gamma-D-glutamyl-L-lysyl-D-alanyl-D-alanine => ADP + H+ + phosphate + Undecaprenyl-diphospho-N-acetylmuramoyl-(N-acetylglucosamine)-L-alanyl-D-isoglutaminyl-L-lysyl-D-alanyl-D-alanine  (cytosol)
   Genes: A17O_RS21040

39. Undecaprenyl diphosphate synthase, EC 2.5.1.31
   Farnesyl diphosphate + 8 Isopentenyl diphosphate => 8 Diphosphate + Undecaprenyl diphosphate  (cytosol)
   Genes: A17O_RS17335

40. URFGTT, EC 2.1.1.-
   2-Octaprenyl-6-methoxy-1,4-benzoquinone + S-Adenosyl-L-methionine => 2-Octaprenyl-3-methyl-6-methoxy-1,4-benzoquinone + S-Adenosyl-L-homocysteine + H+  (cytosol)
   Genes: 1181771.3.607_13.peg